A KEGG organism pathway
Organism: Lacticaseibacillus paracasei BD-II (Prokaryotes > Bacteria > Bacilli > Lacticaseibacillus)
Projected from a reference pathway through KEGG orthologs, so not all of it need apply to this organism.

## Interactions and regulation (reference wiring, genes placed by orthology)
  Key: -> activation, -| inhibition, => induced expression, =| repressed expression, --- binding, -+- dissociation, ..> indirect effect, -/- lost interaction, ... state change.
  Orthophosphate is linked to LCBD_1030 [phoR] (relation type not given)
  LCBD_1030 [phoR] -> LCBD_1029 [phoB1] (phosphorylation)
  Bacitracin/Ramoplanin A2/Vancomycin is linked to LCBD_1862 [liaS] (relation type not given)
  LCBD_1862 [liaS] -> LCBD_1861 [liaR] (phosphorylation)
  LCBD_1861 [liaR] => LCBD_1862 [liaS]; LCBD_1861 [liaR]
  LCBD_1422 [desK] -> LCBD_1421 [desR] (phosphorylation)
  LCBD_3032 [vicK] -> phoP/yvrH (phosphorylation)
  Bacitracin is linked to the complex of LCBD_1619 [braE] + LCBD_1620 [braD] (relation type not given)
  LCBD_0787 [ciaH] -| LCBD_0786 [ciaR]
  LCBD_0786 [ciaR] => LCBD_0786 [ciaR]; LCBD_0787 [ciaH]
  LCBD_1874 [arlS] -> LCBD_1875 [arlR] (phosphorylation)
  LCBD_0525 [nisK] -> LCBD_0524 [nisR] (phosphorylation)
  LCBD_0524 [nisR] => LCBD_0525 [nisK]; LCBD_0524 [nisR]
  LCBD_1619 [braE] -> LCBD_1621 [braS]/LCBD_1939 [braS]
  LCBD_1621 [braS]/LCBD_1939 [braS] -> LCBD_1938 [braR]/LCBD_1622 [braR] (phosphorylation)
  LCBD_1938 [braR]/LCBD_1622 [braR] => LCBD_1620 [braD]; LCBD_1619 [braE]; LCBD_1937 [bceA]; LCBD_1936 [bceB]

## Genes
  LCBD_1030: PAS/PAC sensor signal transduction histidine kinase [K07636; EC 2.7.13.3]
  LCBD_1029: VicR protein [K07658]
  LCBD_1031: hypothetical protein [K02040]
  LCBD_1489: Phosphate ABC superfamily ATP binding cassette transporter, binding protein [K02040]
  LCBD_3027: Serine protease [K04771; EC 3.4.21.107]
  LCBD_3032: Two-component sensor histidine kinase [K07652; EC 2.7.13.3]
  phoP (LCBD_3033): VicR protein [K07668]
  yvrH (LCBD_1045): hypothetical protein [K07668]
  dnaA (LCBD_0001): DNA-directed DNA replication initiator protein [K02313]
  LCBD_1937: ABC-type antimicrobial peptide transport system, ATPase component [K11631]
  LCBD_1936: ABC transporter, permease protein [K11632]
  LCBD_1619: ABC transporter, permease protein [K19084]
  LCBD_1620: hypothetical protein [K19083]
  LCBD_1621: Sensor histidine kinase, putative [K19081; EC 2.7.13.3]
  LCBD_1939: Signal transduction histidine kinase [K19081; EC 2.7.13.3]
  LCBD_1938: Two component transcriptional regulator, winged helix family [K19082]
  LCBD_1622: Two-component response regulator [K19082]
  LCBD_0869: D-alanine--D-alanyl carrier protein ligase [K03367; EC 6.1.1.13]
  LCBD_0870: Putative D-alanine esterase for lipoteichoic acid and wall teichoic acid [K03739]
  LCBD_0871: D-alanyl carrier protein [K14188; EC 6.1.1.13]
  LCBD_0872: DltD protein [K03740]
  LCBD_2447: Phosphatidylglycerol lysyltransferase [K14205; EC 2.3.2.3]
  LCBD_0787: histidine kinase [K14982; EC 2.7.13.3]
  LCBD_0786: Two component transcriptional regulator, winged helix family [K14983]
  LCBD_1874: Sensory transduction histidine kinase [K18940; EC 2.7.13.3]
  LCBD_1875: DNA-binding response regulator YycF [K18941]
  LCBD_0525: Histidine kinase [K20487; EC 2.7.13.3]
  LCBD_0524: Putative antibiotic transporter response regulator [K20488]
  LCBD_2053: Citrate lyase synthetase [K01910; EC 6.2.1.22]
  LCBD_2052: hypothetical protein [K01646]
  clyBL (LCBD_2051): Citrate lyase subunit beta [K01644; EC 4.1.3.34]
  LCBD_2050: Citrate lyase alpha chain [K01643; EC 2.8.3.10]
  citX (LCBD_2049): Apo-citrate lyase phosphoribosyl-dephospho-CoA transferase [K05964; EC 2.7.7.61]
  citG (LCBD_2046): [citrate (Pro-3S)-lyase] ligase [K05966; EC 2.4.2.52]
  LCBD_3088: hypothetical protein [K00027; EC 1.1.1.38]
  citS (LCBD_3089): Malate Na(+) symporter [K11616]
  LCBD_2569: PlnC [K07707]
  LCBD_1422: Two-component system histidine kinase [K07778; EC 2.7.13.3]
  LCBD_1421: Two component transcriptional regulator, LuxR family [K07693]
  LCBD_1862: Histidine kinase [K11617; EC 2.7.13.3]
  LCBD_1861: two component transcriptional regulator, LuxR family [K11618]
  LCBD_1863: hypothetical protein [K11622]
  LCBD_0504: hypothetical protein [K01915; EC 6.3.1.2]
  glnA (LCBD_1853): Glutamine-ammonia ligase [K01915; EC 6.3.1.2]
  atoB2 (LCBD_1983): Acetyl-CoA C-acetyltransferase thil [K00626; EC 2.3.1.9]
  rpoN (LCBD_0393): RNA polymerase sigma-54 factor [K03092]
  cydA (LCBD_0014): Cytochrome D ubiquinol oxidase [K00425; EC 7.1.1.7]
  LCBD_2379: Cytochrome D ubiquinol oxidase [K00425; EC 7.1.1.7]
  LCBD_0015: Cytochrome bd-type quinol oxidase, fusion of subunit 1 and subunit 2 [K00426; EC 7.1.1.7]
  LCBD_2378: Cytochrome bd-type quinol oxidase, fusion of subunit 1 and subunit 2 [K00426; EC 7.1.1.7]

This pathway is Two-component system - Lacticaseibacillus paracasei BD-II.
KEGG pathway lcs02020
Class: Environmental Information Processing > Signal transduction
